Path2Models BMID000000141309: Carbon fixation pathways in prokaryotes
Organism: Escherichia coli O157:H7 str. Sakai
30 reactions and 79 genes.
The model assigns no subsystems; reactions are grouped by the KEGG pathway of their KEGG reaction, so a group may be only a fragment of its pathway. Arrows are two-way because the pipeline did not curate directions.

reaction | equation | compartment | EC | gene rule | PMID
Succinate:CoA ligase (ADP-forming) | ADP + phosphate + succinyl-CoA(5-) ⇌ CoA + succinate(2-) + ATP | intracellular | 6.2.1.4, 6.2.1.5 | ECs0753 or ECs0754 | -
Succinate:(acceptor) oxidoreductase | H(+) + succinate(2-) + FAD ⇌ H(+) + FADH2 + fumarate(2-) | intracellular | 1.3.5.1, 1.3.99.1 | ECs0746 or ECs0747 or ECs0748 or ECs0749 or ECs5132 or ECs5133 or ECs5134 or ECs5135 | -
(S)-malate hydro-lyase (fumarate-forming) | H2O + fumarate(2-) ⇌ (S)-malate | intracellular | 4.2.1.2 | ECs0757 or ECs2317 or ECs2318 or ECs5104 or MetaCyc_GJFA_752_MONOMER or MetaCyc_GJFA_2292_MONOMER or MetaCyc_GJFA_5109_MONOMER or MetaCyc_GJFA_2291_MONOMER | -
(S)-malate:NAD+ oxidoreductase | H(+) + NADH(2-) + oxaloacetate ⇌ NAD(+) + (S)-malate | intracellular | 1.1.1.299, 1.1.1.37, 1.1.1.38 | ECs4109 or MetaCyc_GJFA_4072_MONOMER | -
succinyl-CoA:malate CoA-transferase | succinyl-CoA(5-) + (S)-malate ⇌ (S)-malyl-CoA + succinate(2-) | intracellular | 2.8.3.- | ECs0753 or ECs0754 | -
(3S)-3-carboxy-3-hydroxypropanoyl-CoA glyoxylate-lyase (acetyl-CoA-forming) | acetyl-CoA(4-) + glyoxylate ⇌ (S)-malyl-CoA | intracellular | 4.1.3.24 | - | -
(S)-3-Hydroxybutanoyl-CoA:NAD+ oxidoreductase | H(+) + NADH(2-) + acetoacetyl-CoA(4-) ⇌ (S)-3-hydroxybutanoyl-CoA(4-) + NAD(+) | intracellular | 1.1.1.157, 1.1.1.211, 1.1.1.35 | ECs3224 or ECs4774 | -
(S)-3-Hydroxybutanoyl-CoA hydro-lyase | H2O + crotonoyl-CoA(4-) ⇌ (S)-3-hydroxybutanoyl-CoA(4-) | intracellular | 4.2.1.-, 4.2.1.116, 4.2.1.17, 4.2.1.55 | ECs3224 or ECs4774 | -
5-methyltetrahydrofolate:NAD+ oxidoreductase | H(+) + NADH(2-) + (6R)-5,10-methylenetetrahydrofolate ⇌ 5-methyltetrahydrofolate(2-) + NAD(+) | intracellular | 1.5.1.20 | ECs4870 or MetaCyc_GJFA_4861_MONOMER | -
isocitrate hydro-lyase (cis-aconitate-forming) | H2O + cis-aconitate(3-) ⇌ isocitrate(3-) | intracellular | 4.2.1.3 | ECs0122 or ECs0799 or ECs1849 | -
Isocitrate:NADP+ oxidoreductase (decarboxylating) | CO(2) + 2-oxoglutarate + NADPH ⇌ NADP(+) + isocitrate(3-) | intracellular | 1.1.1.42 | ECs1608 | -
3-hydroxypropionate:NADP+ oxidoreductase | H(+) + 3-oxopropanoate + NADPH ⇌ NADP(+) + 3-hydroxypropanoate | intracellular | 1.1.1.-, 1.1.1.298 | ECs2148 or ECs1254 or MetaCyc_GJFA_1247_MONOMER | -
3-hydroxypropionate:CoA ligase (AMP-forming) | diphosphate(3-) + 3-hydroxypropanoyl-CoA(4-) + AMP ⇌ CoA + ATP + 3-hydroxypropanoate | intracellular | 6.2.1.36 | MetaCyc_GJFA_382_MONOMER | -
5,10-methylenetetrahydrofolate:NADP+ oxidoreductase | (6R)-5,10-methylenetetrahydrofolate + NADP(+) ⇌ (6R)-5,10-methenyltetrahydrofolate + NADPH | intracellular | 1.5.1.5 | ECs0591 or MetaCyc_GJFA_581_MONOMER | -
5,10-Methenyltetrahydrofolate 5-hydrolase (decyclizing) | H2O + (6R)-5,10-methenyltetrahydrofolate ⇌ H(+) + 10-formyltetrahydrofolate(2-) | intracellular | 3.5.4.9, 6.3.4.3 | ECs0591 or MetaCyc_GJFA_581_MONOMER | -
Formate:tetrahydrofolate ligase (ADP-forming) | ATP + formate + (6S)-5,6,7,8-tetrahydrofolate ⇌ 10-formyltetrahydrofolate(2-) + ADP + phosphate | intracellular | 3.5.4.9, 6.3.4.3 | ECs2559 or ECs3362 or ECs4929 | -
formate:NADP+ oxidoreductase | formate + NADP(+) ⇌ CO(2) + NADPH | intracellular | 1.2.1.2, 1.2.1.43 | ECs2078 or ECs2079 or ECs2080 or ECs4818 or ECs4819 or ECs4820 or ECs5061 | -
phosphate:oxaloacetate carboxy-lyase (adding phosphate;phosphoenolpyruvate-forming) | H(+) + oxaloacetate + phosphate ⇌ CO(2) + H2O + phosphoenolpyruvate | intracellular | 4.1.1.31 | ECs4885 or ECs4245 | -
pyruvate:ferredoxin 2-oxidoreductase (CoA-acetylating) | H(+) + CO(2) + reduced ferredoxin + acetyl-CoA(4-) ⇌ CoA + oxidized ferredoxin + pyruvate | intracellular | 1.2.7.-, 1.2.7.1 | ECs0118 or ECs0119 or ECs0120 or ECs0986 or ECs3994 or ECs4880 or ECs2000 | -
2-oxoglutarate:ferredoxin oxidoreductase (decarboxylating) | 2 H(+) + CO(2) + 2 reduced ferredoxin + succinyl-CoA(5-) ⇌ CoA + 2 oxidized ferredoxin + 2-oxoglutarate | intracellular | 1.2.7.3 | ECs0120 or ECs0751 or ECs0752 | -
ATP:pyruvate,water phosphotransferase | H2O + pyruvate + ATP ⇌ 2 H(+) + AMP + phosphoenolpyruvate + phosphate | intracellular | 2.7.9.2 | ECs2409 or ECs2383 or ECs2564 or MetaCyc_GJFA_2382_MONOMER | -
citrate hydro-lyase (cis-aconitate-forming) | H2O + cis-aconitate(3-) ⇌ citrate | intracellular | 4.2.1.3, 4.2.1.4 | ECs0122 or ECs0799 or ECs1849 or MetaCyc_GJFA_119_MONOMER or MetaCyc_GJFA_1824_MONOMER | -
acetyl-CoA:oxaloacetate C-acetyltransferase [(pro-S)-carboxymethyl-forming, ADP-phosphorylating] | CoA + citrate + ATP ⇌ acetyl-CoA(4-) + oxaloacetate + ADP + phosphate | intracellular | 2.3.3.8, 4.1.3.6 | ECs0745 or ECs0654 or ECs0655 or ECs0656 | -
Acetate:CoA ligase (AMP-forming) | diphosphate(3-) + AMP + acetyl-CoA(4-) ⇌ CoA + acetate + ATP | intracellular | 6.2.1.1 | ECs5051 or MetaCyc_GJFA_5055_MONOMER | -
ATP:acetate phosphotransferase | acetyl phosphate(2-) + ADP ⇌ acetate + ATP | intracellular | 2.7.2.1, 2.7.2.15 | ECs3180 or MetaCyc_GJFA_3133_MONOMER | -
Acetyl-CoA:acetyl-CoA C-acetyltransferase | CoA + acetoacetyl-CoA(4-) ⇌ 2 acetyl-CoA(4-) | intracellular | 2.3.1.16, 2.3.1.9 | ECs3701 | -
acetyl-CoA:phosphate acetyltransferase | CoA + acetyl phosphate(2-) ⇌ acetyl-CoA(4-) + phosphate | intracellular | 2.3.1.8 | ECs3181 or ECs3320 or MetaCyc_GJFA_3281_MONOMER or MetaCyc_GJFA_3134_MONOMER | -
Acetyl-CoA:carbon-dioxide ligase (ADP-forming) | H(+) + malonyl-CoA(5-) + ADP + phosphate ⇌ acetyl-CoA(4-) + ATP + bicarbonate | intracellular | 6.4.1.2 | ECs0187 or ECs3200 or ECs4127 or ECs4128 | -
(R)-Methylmalonyl-CoA CoA-carbonylmutase | succinyl-CoA(5-) ⇌ (R)-methylmalonyl-CoA(5-) | intracellular | 5.4.99.2 | ECs3787 | -
3-Hydroxypropionyl-CoA hydro-lyase | H2O + acryloyl-CoA(4-) ⇌ 3-hydroxypropanoyl-CoA(4-) | intracellular | 4.2.1.116, 4.2.1.17 | ECs3224 or ECs4774 or MetaCyc_GJFA_382_MONOMER | -

Genes: ECs5051, MetaCyc_GJFA_5055_MONOMER, ECs0753, ECs0754, ECs0757, ECs2317, ECs2318, ECs5104, MetaCyc_GJFA_752_MONOMER, MetaCyc_GJFA_2292_MONOMER, MetaCyc_GJFA_5109_MONOMER, MetaCyc_GJFA_2291_MONOMER, ECs0122, ECs0799, ECs1849, MetaCyc_GJFA_119_MONOMER, MetaCyc_GJFA_1824_MONOMER, ECs4109, MetaCyc_GJFA_4072_MONOMER, ECs3224, ECs4774, ECs3701, ECs2148, ECs1254, MetaCyc_GJFA_1247_MONOMER, ECs3787, MetaCyc_GJFA_382_MONOMER, ECs3181, ECs3320, MetaCyc_GJFA_3281_MONOMER, MetaCyc_GJFA_3134_MONOMER, ECs3180, MetaCyc_GJFA_3133_MONOMER, ECs1608, ECs4885, ECs4245, ECs2409, ECs2383, ECs2564, MetaCyc_GJFA_2382_MONOMER, ECs0187, ECs3200, ECs4127, ECs4128, ECs0746, ECs0747, ECs0748, ECs0749, ECs5132, ECs5133, ECs5134, ECs5135, ECs4870, MetaCyc_GJFA_4861_MONOMER, ECs0591, MetaCyc_GJFA_581_MONOMER, ECs2559, ECs3362, ECs4929, ECs0118, ECs0119, ECs0120, ECs0986, ECs3994, ECs4880, ECs2000, ECs0745, ECs0654, ECs0655, ECs0656, ECs0751, ECs0752, ECs2078, ECs2079, ECs2080, ECs4818, ECs4819, ECs4820, ECs5061